One carbon pool by folate in Thermoanaerobacter sp. (strain X513)
Subsystem of Path2Models BMID000000141721, a genome-scale metabolic model of Thermoanaerobacter sp. (strain X513). It holds 24 reactions and 20 genes.
The model assigns no subsystems; reactions are grouped by the KEGG pathway of their KEGG reaction, so a group may be only a fragment of its pathway. Arrows are two-way because the pipeline did not curate directions.

- (6R)-5,10-methylenetetrahydrofolate + H2O + glycine <=> L-serine + (6S)-5,6,7,8-tetrahydrofolate in the intracellular. 5,10-Methylenetetrahydrofolate:glycine hydroxymethyltransferase (EC 2.1.2.1), encoded by Thet_1908 or Thet_0273 or MetaCyc_GHR1_260_MONOMER or MetaCyc_GHR1_1962_MONOMER.
- H(+) + N(2)-formyl-N(1)-(5-phospho-D-ribosyl)glycinamide(2-) + (6S)-5,6,7,8-tetrahydrofolate <=> 10-formyltetrahydrofolate(2-) + N(1)-(5-phospho-D-ribosyl)glycinamide(1-) in the intracellular. 10-Formyltetrahydrofolate:5'-phosphoribosylglycinamide formyltransferase (EC 2.1.2.2), encoded by Thet_0577 or Thet_0578 or Thet_2122 or MetaCyc_GHR1_595_MONOMER.
- 10-formyltetrahydrofolate(2-) + 5-amino-1-(5-phospho-D-ribosyl)imidazole-4-carboxamide(2-) <=> 5-formamido-1-(5-phospho-D-ribosyl)imidazole-4-carboxamide(2-) + (6S)-5,6,7,8-tetrahydrofolate in the intracellular. 10-Formyltetrahydrofolate:5'-phosphoribosyl-5-amino-4-imidazolecarboxamide formyltransferase (EC 2.1.2.3), encoded by Thet_0578 or Thet_0577 or Thet_2122 or MetaCyc_GHR1_596_MONOMER.
- NH4(+) + dihydrolipoylprotein + (6R)-5,10-methylenetetrahydrofolate <=> (6S)-5,6,7,8-tetrahydrofolate + S(8)-aminomethyldihydrolipoylprotein in the intracellular. S-aminomethyldihydrolipoylprotein:(6S)-tetrahydrofolate aminomethyltransferase (ammonia-forming) (EC 2.1.2.10), encoded by Thet_0273 or Thet_1908.
- L-methionine zwitterion + (6S)-5,6,7,8-tetrahydrofolate <=> homocysteine zwitterion + 5-methyltetrahydrofolate(2-) in the intracellular. 5-Methyltetrahydrofolate:L-homocysteine S-methyltransferase (EC 2.1.1.13, 2.1.1.14), encoded by Thet_1698 or MetaCyc_GHR1_1751_MONOMER.
- H(+) + 5-methyltetrahydrofolate(2-) + dimethyl sulfide <=> trimethylsulfonium + (6S)-5,6,7,8-tetrahydrofolate in the intracellular. Trimethylsulfonium:tetrahydrofolate N-methyltransferase (EC 2.1.1.19), no gene assigned.
- L-glutamate + 5-formimidoyltetrahydrofolate(2-) <=> N-formimidoyl-L-glutamate(1-) + (6S)-5,6,7,8-tetrahydrofolate in the intracellular. 5-Formiminotetrahydrofolate:L-glutamate N-formiminotransferase (EC 2.1.2.5, 4.3.1.4), encoded by Thet_0437 or MetaCyc_GHR1_451_MONOMER.
- H2O + N(1)-(5-phospho-D-ribosyl)glycinamide(1-) + (6R)-5,10-methenyltetrahydrofolate <=> 2 H(+) + N(2)-formyl-N(1)-(5-phospho-D-ribosyl)glycinamide(2-) + (6S)-5,6,7,8-tetrahydrofolate in the intracellular. R04326 (EC 2.1.2.2), encoded by Thet_0577.
- H(+) + N-formyl-L-glutamate(2-) + (6S)-5,6,7,8-tetrahydrofolate <=> L-glutamate + 5-Formyltetrahydrofolate in the intracellular. 5-Formyltetrahydrofolate:L-glutamate N-formiminotransferase (EC 2.1.2.5), encoded by Thet_0437.
- H2O + (6R)-5,10-methenyltetrahydrofolate <=> H(+) + 5-Formyltetrahydrofolate in the intracellular. S-Aminomethyldihydrolipoylprotein:(6S)-tetrahydrofolate aminomethyltransferase (ammonia-forming) (EC 2.1.2.10), encoded by Thet_0273.
- (6S)-5,6,7,8-tetrahydrofolate + N-formylmethionyl-tRNA(fMet) <=> 10-formyltetrahydrofolate(2-) + Met-tRNA(Met) in the intracellular. 10-Formyltetrahydrofolate:L-methionyl-tRNA N-formyltransferase (EC 2.1.2.9), encoded by Thet_1145.
- H2O + (6R)-5,10-methenyltetrahydrofolate <=> H(+) + 10-formyltetrahydrofolate(2-) in the intracellular. 5,10-Methenyltetrahydrofolate 5-hydrolase (decyclizing) (EC 3.5.4.9, 6.3.4.3), encoded by Thet_1368 or MetaCyc_GHR1_1411_MONOMER or MetaCyc_GHR1_2190_MONOMER.
- ATP + formate + (6S)-5,6,7,8-tetrahydrofolate <=> 10-formyltetrahydrofolate(2-) + ADP + phosphate in the intracellular. Formate:tetrahydrofolate ligase (ADP-forming) (EC 3.5.4.9, 6.3.4.3), encoded by Thet_2122 or Thet_0577 or Thet_0578 or MetaCyc_GHR1_2190_MONOMER.
- H2O + 10-formyltetrahydrofolate(2-) <=> H(+) + formate + (6S)-5,6,7,8-tetrahydrofolate in the intracellular. 10-Formyltetrahydrofolate amidohydrolase (EC 3.5.1.10), no gene assigned.
- glycine + 5-formimidoyltetrahydrofolate(2-) <=> N-formimidoylglycine zwitterion + (6S)-5,6,7,8-tetrahydrofolate in the intracellular. 5-Formiminotetrahydrofolate:glycine N-formiminotransferase (EC 2.1.2.4), encoded by Thet_0437 or MetaCyc_GHR1_725_MONOMER.
- D-alanine zwitterion + (6R)-5,10-methylenetetrahydrofolate + H2O <=> 2-methylserine zwitterion + (6S)-5,6,7,8-tetrahydrofolate in the intracellular. 5,10-Methylenetetrahydrofolate:D-alanine 2-hydroxymethyltransferase (EC 2.1.2.7), encoded by Thet_0273 or Thet_1908.
- H(+) + (6R)-5,10-methylenetetrahydrofolate + dUMP + NADPH <=> dTMP + NADP(+) + (6S)-5,6,7,8-tetrahydrofolate in the intracellular. 5,10-methylenetetrahydrofolate,NADPH:dUMP C-methyltransferase (EC 2.1.1.148), encoded by MetaCyc_GHR1_2051_MONOMER.
- (6R)-5,10-methylenetetrahydrofolate + dUMP <=> dTMP + dihydrofolate(2-) in the intracellular. 5,10-Methylenetetrahydrofolate:dUMP C-methyltransferase (EC 2.1.1.45), no gene assigned.
- H(+) + dihydrofolate(2-) + NADPH <=> NADP(+) + (6S)-5,6,7,8-tetrahydrofolate in the intracellular. 5,6,7,8-tetrahydrofolate:NADP+ oxidoreductase (EC 1.5.1.3), no gene assigned.
- (6R)-5,10-methylenetetrahydrofolate + NADP(+) <=> (6R)-5,10-methenyltetrahydrofolate + NADPH in the intracellular. 5,10-methylenetetrahydrofolate:NADP+ oxidoreductase (EC 1.5.1.5), encoded by Thet_1368 or MetaCyc_GHR1_1411_MONOMER.
- (6R)-5,10-methylenetetrahydrofolate + NAD(+) <=> NADH(2-) + (6R)-5,10-methenyltetrahydrofolate in the intracellular. 5,10-methylenetetrahydrofolate:NAD+ oxidoreductase (EC 1.5.1.15, 1.5.1.5), encoded by Thet_1368 or MetaCyc_GHR1_1411_MONOMER.
- 2 H(+) + 5-formimidoyltetrahydrofolate(2-) <=> NH4(+) + (6R)-5,10-methenyltetrahydrofolate in the intracellular. 5-Formiminotetrahydrofolate ammonia-lyase (cyclizing) (EC 4.3.1.4), encoded by MetaCyc_GHR1_451_MONOMER.
- H(+) + NADH(2-) + (6R)-5,10-methylenetetrahydrofolate <=> 5-methyltetrahydrofolate(2-) + NAD(+) in the intracellular. 5-methyltetrahydrofolate:NAD+ oxidoreductase (EC 1.5.1.20), encoded by MetaCyc_GHR1_1752_MONOMER.
- 2 H(+) + 2 reduced ferredoxin + (6R)-5,10-methylenetetrahydrofolate <=> 2 oxidized ferredoxin + 5-methyltetrahydrofolate(2-) in the intracellular. 5-methyltetrahydrofolate:ferredoxin oxidoreductase (EC 1.5.7.1), encoded by MetaCyc_GHR1_1752_MONOMER.